LOS core oligosaccharide biosynthesis in Shewanella oneidensis
Subsystem of Shewanella_oneidensis_MR-1_SEED_model (yw595/SEED), a genome-scale metabolic model of Shewanella oneidensis. It holds 4 reactions and 3 genes.

reaction | equation | compartment | EC | gene rule | PMID
sedoheptulose 7-phosphate isomerase | Sedoheptulose7-phosphate ⇌ D-Glycero-D-manno-heptose7-phosphate | cytosol | 5.-.-.- | peg.289 | -
D-glycero-D-manno-heptose 7-phosphate kinase | ATP + D-Glycero-D-manno-heptose7-phosphate ⇌ ADP + D-Glycero-D-manno-heptose1-7-bisphosphate | cytosol | 2.7.-.- | peg.3627 | -
D-glycero-D-manno-heptose 1,7-bisphosphate phosphatase | H2O + D-Glycero-D-manno-heptose1-7-bisphosphate → Phosphate + H+ + D-Glycero-D-manno-heptose1-phosphate | cytosol | 3.1.-.- | peg.2750 | -
D-glycero-D-manno-hepose 1-phosphate adenyltransferase | ATP + D-Glycero-D-manno-heptose1-phosphate ⇌ PPi + ADP-D-glycero-D-manno-heptose | cytosol | 2.7.-.- | peg.3627 | -